Path2Models BMID000000141381: genome-scale metabolic model of Archaeoglobus veneficus (strain DSM 11195 / SNP6)
Generated automatically from KEGG and MetaCyc with the SuBliMinaL Toolbox for the Path2Models project (PMID 24180668). The file also holds 1115 placeholder transport steps without genes, one for each metabolite, which are not listed.

The model has 968 reactions, 2169 metabolites and 887 genes. Metabolites by compartment: intracellular 1068, extracellular 1068, biomass 33.
The model assigns no subsystems; reactions are grouped by the KEGG pathway of their KEGG reaction, so a group may be only a fragment of its pathway. Arrows are two-way because the pipeline did not curate directions.

Subsystems (reactions, genes):
- Reactions with no subsystem: 382, 263
- Purine metabolism: 67, 107
- Pyrimidine metabolism: 52, 66
- Methane metabolism: 38, 109
- Glycolysis / Gluconeogenesis: 36, 60
- Porphyrin and chlorophyll metabolism: 35, 45
- Arginine and proline metabolism: 33, 45
- Phenylalanine, tyrosine and tryptophan biosynthesis: 28, 37
- Pyruvate metabolism: 27, 50
- Aminoacyl-tRNA biosynthesis: 27, 50
- Valine, leucine and isoleucine biosynthesis: 24, 20
- Alanine, aspartate and glutamate metabolism: 22, 38
- Cysteine and methionine metabolism: 21, 28
- Carbon fixation in photosynthetic organisms: 18, 27
- Carbon fixation pathways in prokaryotes: 18, 54
- Citrate cycle (TCA cycle): 17, 39
- Glycine, serine and threonine metabolism: 16, 30
- One carbon pool by folate: 16, 11
- Pentose phosphate pathway: 15, 24
- Lysine biosynthesis: 15, 23
- Nicotinate and nicotinamide metabolism: 15, 16
- Fructose and mannose metabolism: 14, 22
- Amino sugar and nucleotide sugar metabolism: 14, 17
- Pantothenate and CoA biosynthesis: 14, 19
- Glyoxylate and dicarboxylate metabolism: 13, 16
- Terpenoid backbone biosynthesis: 13, 19
- Ubiquinone and other terpenoid-quinone biosynthesis: 13, 12
- Nitrogen metabolism: 13, 21
- Riboflavin metabolism: 13, 13
- Glycerophospholipid metabolism: 11, 13
- Valine, leucine and isoleucine degradation: 10, 17
- Histidine metabolism: 10, 21
- Sulfur metabolism: 8, 10
- Streptomycin biosynthesis: 8, 14
- Thiamine metabolism: 8, 10
- Butanoate metabolism: 7, 30
- Folate biosynthesis: 7, 11
- Inositol phosphate metabolism: 5, 6
- Starch and sucrose metabolism: 5, 6
- Glutathione metabolism: 5, 4
- Tyrosine metabolism: 5, 5
- Phenylalanine metabolism: 5, 14
- Selenocompound metabolism: 5, 7
- Galactose metabolism: 4, 5
- Propanoate metabolism: 4, 14
- C5-Branched dibasic acid metabolism: 4, 8
- Isoquinoline alkaloid biosynthesis: 4, 5
- Polyketide sugar unit biosynthesis: 4, 8
- Fatty acid biosynthesis: 3, 2
- Fatty acid degradation: 3, 3
- Cyanoamino acid metabolism: 3, 8
- Glucosinolate biosynthesis: 3, 2
- D-Glutamine and D-glutamate metabolism: 3, 10
- Fatty acid elongation: 2, 3
- Synthesis and degradation of ketone bodies: 2, 3
- Tryptophan metabolism: 2, 6
- beta-Alanine metabolism: 2, 2
- Tropane, piperidine and pyridine alkaloid biosynthesis: 2, 6
- Nitrotoluene degradation: 2, 15
- Vitamin B6 metabolism: 2, 3
- Biotin metabolism: 2, 1
- N-Glycan biosynthesis: 2, 2
- Aminobenzoate degradation: 2, 2
- Monoterpenoid biosynthesis: 2, 0
- Lysine degradation: 1, 2
- Benzoate degradation: 1, 2
- Betalain biosynthesis: 1, 1
- Novobiocin biosynthesis: 1, 3
- Benzoxazinoid biosynthesis: 1, 4
- Butirosin and neomycin biosynthesis: 1, 1
- Biosynthesis of vancomycin group antibiotics: 1, 2
- Biosynthesis of unsaturated fatty acids: 1, 1
- Various types of N-glycan biosynthesis: 1, 1
- Taurine and hypotaurine metabolism: 1, 3
- Chlorocyclohexane and chlorobenzene degradation: 1, 1
- Chloroalkane and chloroalkene degradation: 1, 1
- Glycerolipid metabolism: 1, 0

Biomass reaction BIOMASS_REACTION: glycine + L-tyrosine zwitterion + L-aspartate(1-) + L-lysinium(1+) + L-threonine zwitterion + L-isoleucine zwitterion + L-leucine zwitterion + L-valine zwitterion + L-argininium(1+) + L-asparagine zwitterion + glutamate(1-) + L-glutamine zwitterion + L-proline + L-histidine zwitterion + L-alanine zwitterion + L-serine + L-cysteine zwitterion + L-methionine zwitterion + L-phenylalanine + L-tryptophan zwitterion + AMP + GMP(3-) + CMP + UMP(2-) + dAMP + dGMP(2-) + dCMP(2-) + dTMP + glycogen + ATP => ADP + phosphate + biomass